One subsystem of L_lactis_310 (DriesClose/Validation-PaRMMoSaHN), a genome-scale metabolic model of an organism or community that the file does not name: 3 reactions and 2 genes.

- ATP + L-Glutamate <-> ADP + L-Glutamyl 5-phosphate in the cytosol. ATP:L-glutamate 5-phosphotransferase (EC 2.7.2.11), encoded by MAHDIM_09070. KEGG R00239; MetaNetX MNXR100277.
- H+ + NADPH + L-Glutamyl 5-phosphate -> Phosphate + NADP + L-Glutamate5-semialdehyde in the cytosol. L-glutamate-5-semialdehyde:NADP+ 5-oxidoreductase (phosphorylating) (EC 1.2.1.41), encoded by MAHDIM_09065. KEGG R03313; MetaNetX MNXR99896.
- NADPH + L-Glutamyl 1-phosphate -> Phosphate + NADP + L-Glutamate1-semialdehyde in the cytosol. (S)-4-Amino-5-oxopentanoate:NADP+ 5-oxidoreductase (EC 1.2.1.41), encoded by MAHDIM_09065.

Subsystem: L-ornithine biosynthesis II